Extracellular exchange in Zymomonas mobilis subsp. mobilis ZM4 = ATCC 31821
Subsystem of iZM_SDSU (nnguyen3/Zmobilis-OptKnock), a genome-scale metabolic model of Zymomonas mobilis subsp. mobilis ZM4 = ATCC 31821. It holds 379 reactions and 1 gene.

reaction | equation | compartment | EC | gene rule | PMID
DHORDfum: Fumarate dependent DHORD | (S)-Dihydroorotate + Fumarate -> Orotate + Succinate | cytosol | 1.3.98.1 | ZMO1_ZMO0120 | -
Boundary reactions, extracellular space, both ways: Phosphate; CO2; Iron (Fe3+); H+; Manganese; Fe2+; D-Glucose; Zinc; Magnesium; Calcium; Nickel; Copper; Selenate; Co2+; H2O; (R)-Pantothenate; Molybdate; Sulfate; Ammonium; Potassium; Sodium; Chloride.
Boundary reactions, extracellular space, leaves the system: L-Methionine; L-Methionine Sulfoxide; N-Acetyl-D-glucosamine; Cellobiose; L-Carnitine; Hypoxanthine; L-Isoleucine; Choline; L-Lactate; L-Leucine; D-Gluconate; Nitrate; Ornithine; L-Glutamine; L-Proline; Glycerol; D-Mannose; Adenine; 4-Aminobutanoate; Acetate; 2-Oxoglutarate; L-Alanine; L-Arginine; L-Aspartate; Pyruvate; Succinate; Thymidine; D-Ribose; L-Tyrosine; Cytidine; Deoxycytidine; Fumarate; D-Sorbitol; L-Glutamate; Guanine; Biotin; Putrescine; Spermidine; Thymine; Xanthosine; Allantoin; Uracil; L-Valine; Xanthine; Deoxyguanosine; L-Arabinose; D-Fructose; D-Galactose; D-Xylose; Deoxyuridine; Formate; Glycine; Hydrogen; L-Lysine; L-Serine; Thiamin; L-Tryptophan; Deoxyinosine; FMN; Oxidized glutathione; Trimethylamine N-oxide; Acetaldehyde; Melibiose; Sucrose; Trehalose; Hexadecenoate (n-C16:1); D-Lactate; Tetradecenoate (n-C14:1); Hydrogen sulfide; Reduced glutathione; Meso-2,6-Diaminoheptanedioate; N-Acetylneuraminate; AMP; Dihydroxyacetone; L-Fucose; D-Methionine; L-tartrate; Taurine; Maltopentaose; D-Glyceraldehyde; D-Glucuronate; NMN; Urea; D-Fructose 6-phosphate; L-Rhamnose; Tetradecanoate (n-C14:0); Glycolate; D-Glucose 6-phosphate; 2-Dehydro-3-deoxy-D-gluconate; S-Methyl-L-methionine; D-Galactarate; L-Idonate; Indole; 3-hydroxycinnamic acid; Acetoacetate; N-Acetyl-D-mannosamine; D-Galacturonate; Adenosine; Inosine; Glycerol 3-phosphate; Butyrate (n-C4:0); Lactose; Octadecanoate (n-C18:0); Cob(I)alamin; Nicotinate; Deoxyadenosine; D-Serine; D-Glucosamine 6-phosphate; 1,5-Diaminopentane; Octadecenoate (n-C18:1); Cyanate; D-Galactonate; Glycine betaine; Sulfite; L-Ascorbate; Beta-Alanine; Agmatine; Myo-Inositol hexakisphosphate; Phosphonate; Hexanoate (n-C6:0); L-Lyxose; N-Acetylmuramate; Decanoate (n-C10:0); D-Allose; Octanoate (n-C8:0); Gamma-butyrobetaine; L-Xylulose; GDP; GTP; Trimethylamine; D-Fructuronate; Maltotriose; Cobinamide; Aerobactin; Coprogen; Methane; Adenosylcobalamin; Propionate (n-C3:0); Nitric oxide; Flavin adenine dinucleotide oxidized; Methanol; Fe(III)dicitrate; Fe(III)hydroxamate; Ferrichrome; Fe-enterobactin; Generic ferrioxamine-Fe-III; 3 AMP; Guanosine 3 phosphate; 3 UMP; (R)-Glycerate.
Boundary reactions, extracellular space, leaves the system: (enterobacterial common antigen)x4 core oligosaccharide lipid A; D-Malate; Mercury charged 2; Protoheme; Methanesulfonate; 2',3'-Cyclic AMP; 2',3'-Cyclic GMP; 2',3'-Cyclic UMP; Sulfoacetate; Butanesulfonate; Ethanesulfonate; Tyramine; IMP; Fe(III)hydoxamate, unloaded; 2,3-diaminopropionate; Cadmium; Enterochelin; Ferrichrome minus Fe(III); Cys Gly; N,N'-diacetylchitobiose; GMP; Hydrogen peroxide; UMP; Pyridoxamine; Fructoselysine; Phosphoethanolamine KDO(2)-lipid (A); Hepta-acylated core oligosaccharide lipid A (E. coli); Ethanolamine; Hexadecanoate (n-C16:0); D-Glucarate; D-Alanine; D-Mannitol; Maltose; L-Asparagine; Citrate; L-Malate; Nitrite; D-Glucosamine; Myo-Inositol; L-Phenylalanine; L-Threonine; Uridine; Dodecanoate (n-C12:0); Alpha-D-Ribose 5-phosphate; Glycerol 2-phosphate; Hepta-acylated KDO(2)-lipid (A); CMP; Maltohexaose; Cytosine; Ethanol; Sn-Glycero-3-phosphoethanolamine; Phenylacetaldehyde; L-Histidine; Dimethyl sulfoxide; (S)-Propane-1,2-diol; Phenylpropanoate; N-Acetyl-D-glucosamine 1-phosphate; Galactitol; D-Glucuronate 1-phosphate; L-Threonine O-3-phosphate; Formaldehyde; Pyridoxine; N-Acetyl-D-galactosamine; Sulfur dioxide; Dimethyl sulfide; N-Acetyl-D-galactosamine 1-phosphate; Hydrogen cyanide; Phosphotyrosine; UDP-N-acetyl-D-glucosamine; UDP-N-acetyl-D-galactosamine; UDPglucose; UDPgalactose; UDP-D-glucuronate; 1,4-alpha-D-glucan; O-Phospho-L-serine; Xanthosine 5'-phosphate; DAMP; DIMP C10H12N4O7P; Isethionic acid; Arsenite; Thiocyanate; Ferric 2,3-dihydroxybenzoylserine; Ferroxamine minus Fe(3); Sn-Glycero-3-phosphocholine; Glycerophosphoglycerol; Sn-Glycero-3-phospho-1-inositol; Glycerophosphoserine; Phenethylamine; 3,4-Dihydroxyphenylacetaldehyde; L-Cysteine; Guanosine; Orotate; 2(alpha-D-Mannosyl)-D-glycerate; L-methionine-R-sulfoxide; DGMP; 4-Hydroxyphenylacetaldehyde; 3-(3-hydroxy-phenyl)propionate; D-Mannose 6-phosphate; Thiosulfate; Nitrous oxide; Maltotetraose; D-Alanyl-D-alanine; DTMP; Lipoate; Pyridoxal; D-Glucose 1-phosphate; O2; L-Prolinylglycine; Beta D-Galactose; DUMP; (R)-Propane-1,2-diol; Superoxide anion; Alpha-D-Galactose 1-phosphate; DCMP; 2',3'-Cyclic CMP; 3 CMP; Urate; Shikimate; Coprogen unloaded (no Fe(III)); Silver; D-Cysteine; O-Acetyl-L-serine; Cu+; Aerobactin minus Fe3; Dopamine; D-tartrate; L-Galactonate; L-Homoserine; Tungstate; D-Carnitine; L-alanine-D-glutamate-meso-2,6-diaminoheptanedioate-D-alanine; 5-Dehydro-D-gluconate; L-alanine-D-glutamate-meso-2,6-diaminoheptanedioate; Psicoselysine; N-Acetyl-D-glucosamine(anhydrous)N-Acetylmuramic acid; Propanal; Selenite; L-alanine-D-glutamate; 5-Methylthio-D-ribose; L-alanine-L-glutamate; Tetracycline; Minocycline; Arbutin; D-Xylonate; (2R,4S)-2-methyl-2,3,3,4-tetrahydroxytetrahydrofuran; Doxorubicin; 2,3-Dihydroxypropane-1-sulfonate; Cesium ion; Fusidic acid; Methylphosphonic acid.
Boundary reactions, extracellular space, leaves the system: Chloramphenicol; Novobiocin; 2 Deoxy D glucose; Sulphoquinovose; 4-aminobenzoyl-glutamate; Rifampin; 1-O-methyl-Beta-D-glucuronate; Quinate; 3-Hydroxypropanoate; D-aspartate; D-Glutamate; L-Citrulline; N-Acetyl-L-glutamate; Diphosphate; Inorganic triphosphate; CAMP; Carbamoyl phosphate; D-Glycerate 2-phosphate; 3-Phospho-D-glycerate; 3',5'-Cyclic GMP; Phosphoenolpyruvate; 2-Phosphoglycolate; 2 Deoxy D glucose 6 phosphate; 6-Phospho-D-gluconate; D-Mannose 1-phosphate; 3-Sulfino-L-alanine; 2-Oxobutanoate; Glyoxylate; Glycogen; D Arabinose; L-sorbose; Gamma-glutamyl-gamma aminobutyric acid; 4-Hydroxybenzoate; Oxalate; Deoxyribose; Citraconate; Citramalate; Salicin; Folate; Riboflavin; Ala Gln; Ala L glu L; L alanylglycine; Ala His; Ala Leu; L alaninylthreonine; Gly asn L; L glycinylglutamine; L glycinylglutamate; L Glycinylmethionine; Met L ala L; Xylitol; Ala L asp L; 2-Aminoethylphosphonate; L-Cystathionine; 3-Dehydroquinate.